Pathway: Metabolic pathways - Staphylococcus epidermidis PM221 (part 4 of 6)
KEGG pathway sepp01100
Organism: Staphylococcus epidermidis PM221 (Prokaryotes > Bacteria > Bacilli > Staphylococcus)
The steps and any description are KEGG's general ones. This genome's genes are matched to them by orthology.

[Phenylalanine biosynthesis, chorismate => phenylpyruvate => phenylalanine (module M00024, partly present)]
3. Phenylpyruvate <=> L-Phenylalanine. L-Phenylalanine + 2-Oxoglutarate <=> Phenylpyruvate + L-Glutamate (R00694, EC 2.6.1.9). Catalysed by histidinol-phosphate aminotransferase: SEB_00421.

[Tyrosine biosynthesis, chorismate => HPP => tyrosine (module M00025, partly present)]
1. Chorismate <=> Prephenate. Reaction R01715 (SEB_01349, SEB_01434), as in step 1 of module M00024.
2. Prephenate <=> 3-(4-Hydroxyphenyl)pyruvate. Prephenate + NAD+ <=> 3-(4-Hydroxyphenyl)pyruvate + CO2 + NADH + H+ (R01728, EC 1.3.1.12). Catalysed by prephenate dehydrogenase: SEB_01073.
3. 3-(4-Hydroxyphenyl)pyruvate <=> L-Tyrosine. L-Tyrosine + 2-Oxoglutarate <=> 3-(4-Hydroxyphenyl)pyruvate + L-Glutamate (R00734, EC 2.6.1.9). Catalysed by histidinol-phosphate aminotransferase: SEB_00421.

[Isoleucine biosynthesis, pyruvate => 2-oxobutanoate (module M00535, partly present)]
1. Pyruvate <=> (R)-2-Methylmalate. Reaction R07399. No gene is listed for this step.
2. (R)-2-Methylmalate <=> 2-Methylmaleate. (R)-2-Methylmalate <=> 2-Methylmaleate + H2O (R03896, EC 4.2.1.35). Catalysed by 3-isopropylmalate/(R)-2-methylmalate dehydratase large subunit: SEB_01674; 3-isopropylmalate/(R)-2-methylmalate dehydratase small subunit: SEB_01675.
3. 2-Methylmaleate <=> D-erythro-3-Methylmalate. 2-Methylmaleate + H2O <=> D-erythro-3-Methylmalate (R03898, EC 4.2.1.35). Catalysed by 3-isopropylmalate/(R)-2-methylmalate dehydratase large subunit: SEB_01674; 3-isopropylmalate/(R)-2-methylmalate dehydratase small subunit: SEB_01675.
4. D-erythro-3-Methylmalate <=> 2-Oxobutanoate. 2-Oxobutanoate + CO2 + NADH + H+ <=> D-erythro-3-Methylmalate + NAD+ (R00994, EC 1.1.1.85). Catalysed by 3-isopropylmalate dehydrogenase: SEB_01673.

[Assimilatory nitrate reduction, nitrate => ammonia (module M00531, partly present)]
1. Nitrate <=> Nitrite. Nitrite + Acceptor + H2O <=> Nitrate + Reduced acceptor (R00798, EC 1.7.99.-). Catalysed by nitrate reductase / nitrite oxidoreductase, alpha subunit: SEB_01982; nitrate reductase / nitrite oxidoreductase, beta subunit: SEB_01981; nitrate reductase gamma subunit: SEB_01979.
2. Nitrite <=> Ammonia. Ammonia + 3 NAD+ + 2 H2O <=> Nitrite + 3 NADH + 3 H+ (R00787, EC 1.7.1.4). Catalysed by nitrite reductase [NAD(P)H] small subunit: SEB_01984; nitrite reductase [NAD(P)H] large subunit: SEB_01985. Alternatively: Ammonia + 3 NADP+ + 2 H2O <=> Nitrite + 3 NADPH + 3 H+ (R00789, EC 1.7.1.4). Catalysed by nitrite reductase [NAD(P)H] small subunit: SEB_01984; nitrite reductase [NAD(P)H] large subunit: SEB_01985.

[Acylglycerol degradation (module M00098, partly present)]
1. Triacylglycerol <=> 1,2-Diacyl-sn-glycerol. Triacylglycerol + H2O <=> 1,2-Diacyl-sn-glycerol + Fatty acid (R02250, EC 3.1.1.3). Catalysed by triacylglycerol lipase: SEB_00116, SEB_00170, SEB_00204, SEB_02393.
2. 1,2-Diacyl-sn-glycerol <=> 1-Acylglycerol. 1,2-Diacyl-sn-glycerol + H2O <=> 1-Acylglycerol + Fatty acid (R02687, EC 3.1.1.3). Catalysed by triacylglycerol lipase: SEB_00116, SEB_00170, SEB_00204, SEB_02393.
3. 1-Acylglycerol <=> Glycerol. Reaction R01351. No gene is listed for this step.

[Further reactions]
- 3-Oxohexanoyl-CoA <=> Butanoyl-CoA + Acetyl-CoA. Acetyl-CoA + Butanoyl-CoA <=> CoA + 3-Oxohexanoyl-CoA (R01177, EC 2.3.1.9). Catalysed by acetyl-CoA C-acetyltransferase: SEB_00266, SEB_02379.
- Propenoyl-CoA <=> Propanoyl-CoA. Propanoyl-CoA + NADP+ <=> Propenoyl-CoA + NADPH + H+ (R00919, EC 1.3.1.-). Catalysed by acrylyl-CoA reductase (NADPH): SEB_01957.
- Catechol <=> 2-Hydroxymuconate semialdehyde. Catechol + Oxygen <=> 2-Hydroxymuconate semialdehyde (R00816, EC 1.13.11.2). Catalysed by catechol 2,3-dioxygenase: SEB_00848, SEB_02076.
- 2-Hydroxymuconate <=> gamma-Oxalocrotonate (R03966, EC 5.3.2.6). Catalysed by 4-oxalocrotonate tautomerase: SEB_01071.
- 2-Hydroxy-2,4-pentadienoate <=> 4-Hydroxy-2-oxopentanoate. 2-Hydroxy-2,4-pentadienoate + H2O <=> 4-Hydroxy-2-oxopentanoate (R02601, EC 4.2.1.80). Catalysed by 2-keto-4-pentenoate hydratase: SEB_02355.
- Acetaldehyde <=> Acetyl-CoA. Acetaldehyde + CoA + NAD+ <=> Acetyl-CoA + NADH + H+ (R00228, EC 1.2.1.10). Catalysed by acetaldehyde dehydrogenase / alcohol dehydrogenase: Alcohol dehydrogenase (SEB_00423).
- 4-Methylcatechol <=> 2-Hydroxy-5-methyl-cis,cis-muconic semialdehyde. 4-Methylcatechol + Oxygen <=> 2-Hydroxy-5-methyl-cis,cis-muconic semialdehyde (R05295, EC 1.13.11.2). Catalysed by catechol 2,3-dioxygenase: SEB_00848, SEB_02076.
- 2-Hydroxy-5-methyl-cis,cis-muconate <=> 2-Oxo-5-methyl-cis-muconate (R05389, EC 5.3.2.6). Catalysed by 4-oxalocrotonate tautomerase: SEB_01071.
- 2-Oxoglutarate <=> L-Glutamate. L-Glutamate + NADP+ + H2O <=> 2-Oxoglutarate + Ammonia + NADPH + H+ (R00248, EC 1.4.1.13). Catalysed by glutamate synthase (NADPH) large chain: SEB_02307; glutamate synthase (NADPH) small chain: SEB_02306.
- D-Erythrose 4-phosphate + Glycerone phosphate <=> Sedoheptulose 1,7-bisphosphate. Sedoheptulose 1,7-bisphosphate <=> Glycerone phosphate + D-Erythrose 4-phosphate (R01829, EC 4.1.2.13). Catalysed by fructose-bisphosphate aldolase, class I: SEB_02159; fructose-bisphosphate aldolase, class II: SEB_01734.
- 5'-Methylthioadenosine <=> 5-Methylthio-D-ribose. 5'-Methylthioadenosine + H2O <=> Adenine + 5-Methylthio-D-ribose (R01401, EC 3.2.2.9). Catalysed by adenosylhomocysteine nucleosidase: SEB_01307.
- 5'-Methylthioadenosine <=> S-Methyl-5-thio-D-ribose 1-phosphate. 5'-Methylthioadenosine + Orthophosphate <=> Adenine + S-Methyl-5-thio-D-ribose 1-phosphate (R01402, EC 2.4.2.28). Catalysed by purine-nucleoside/S-methyl-5'-thioadenosine phosphorylase / adenosine deaminase: SEB_00841.
- CTP + D-Ribitol 5-phosphate <=> CDP-ribitol. CTP + D-Ribitol 5-phosphate <=> Diphosphate + CDP-ribitol (R02921, EC 2.7.7.40). Catalysed by D-ribitol-5-phosphate cytidylyltransferase: SEB_00241.
- Hydroxypyruvate <=> D-Glycerate. D-Glycerate + NAD+ <=> Hydroxypyruvate + NADH + H+ (R01388, EC 1.1.1.26). Catalysed by glyoxylate reductase: SEB_00599.
- D-Glycerate <=> 2-Phospho-D-glycerate. D-Glycerate + ATP <=> 2-Phospho-D-glycerate + ADP (R08572, EC 2.7.1.165). Catalysed by glycerate 2-kinase: SEB_00441, SEB_02006.
- 2-Phosphoglycolate <=> Glycolate. 2-Phosphoglycolate + H2O <=> Glycolate + Orthophosphate (R01334, EC 3.1.3.18). Catalysed by phosphoglycolate phosphatase: SEB_00245, SEB_00264.
- Uridine <=> alpha-D-Ribose 1-phosphate. Uridine + Orthophosphate <=> Uracil + alpha-D-Ribose 1-phosphate (R01876, EC 2.4.2.2). Catalysed by pyrimidine-nucleoside phosphorylase: SEB_01746.
- Guanosine <=> alpha-D-Ribose 1-phosphate. Guanosine + Orthophosphate <=> Guanine + alpha-D-Ribose 1-phosphate (R02147, EC 2.4.2.1). Catalysed by purine-nucleoside phosphorylase: SEB_01748; purine-nucleoside/S-methyl-5'-thioadenosine phosphorylase / adenosine deaminase: SEB_00841.
- 2-Methoxy-6-all-trans-polyprenyl-1,4-benzoquinol <=> 5-Methoxy-2-methyl-3-(all-trans-polyprenyl)benzene-1,4-diol. S-Adenosyl-L-methionine + 2-Methoxy-6-all-trans-polyprenyl-1,4-benzoquinol <=> S-Adenosyl-L-homocysteine + 5-Methoxy-2-methyl-3-(all-trans-polyprenyl)benzene-1,4-diol (R09737, EC 2.1.1.201). Catalysed by demethylmenaquinone methyltransferase / 2-methoxy-6-polyprenyl-1,4-benzoquinol methylase: SEB_01182.
- D-Xylulose <=> D-Xylulose 5-phosphate. ATP + D-Xylulose <=> ADP + D-Xylulose 5-phosphate (R01639, EC 2.7.1.17). Catalysed by xylulokinase: SEB_02091.
- Nicotinate D-ribonucleotide <=> Deamino-NAD+. ATP + Nicotinate D-ribonucleotide <=> Diphosphate + Deamino-NAD+ (R03005, EC 2.7.7.18). Catalysed by nicotinate-nucleotide adenylyltransferase: SEB_01302.
- Deamino-NAD+ <=> NAD+. ATP + Deamino-NAD+ + Ammonia <=> AMP + Diphosphate + NAD+ (R00189, EC 6.3.1.5). Catalysed by NAD+ synthase: SEB_01582.
- L-Leucine <=> 4-Methyl-2-oxopentanoate. L-Leucine + 2-Oxoglutarate <=> 4-Methyl-2-oxopentanoate + L-Glutamate (R01090, EC 2.6.1.42). Catalysed by branched-chain amino acid aminotransferase: SEB_00240.
- 4-Methyl-2-oxopentanoate + Thiamin diphosphate <=> 3-Methyl-1-hydroxybutyl-ThPP + CO2 (R07601, EC 1.2.4.4). Catalysed by 2-oxoisovalerate dehydrogenase E1 component subunit alpha: SEB_01218; 2-oxoisovalerate dehydrogenase E1 component subunit beta: SEB_01217.
- 3-Methyl-1-hydroxybutyl-ThPP + Enzyme N6-(lipoyl)lysine <=> [Dihydrolipoyllysine-residue (2-methylpropanoyl)transferase] S-(3-methylbutanoyl)dihydrolipoyllysine + Thiamin diphosphate (R07602, EC 1.2.4.4). Catalysed by 2-oxoisovalerate dehydrogenase E1 component subunit alpha: SEB_01218; 2-oxoisovalerate dehydrogenase E1 component subunit beta: SEB_01217.
- [Dihydrolipoyllysine-residue (2-methylpropanoyl)transferase] S-(3-methylbutanoyl)dihydrolipoyllysine <=> 3-Methylbutanoyl-CoA + Enzyme N6-(dihydrolipoyl)lysine. 3-Methylbutanoyl-CoA + Enzyme N6-(dihydrolipoyl)lysine <=> CoA + [Dihydrolipoyllysine-residue (2-methylpropanoyl)transferase] S-(3-methylbutanoyl)dihydrolipoyllysine (R04097, EC 2.3.1.168). Catalysed by 2-oxoisovalerate dehydrogenase E2 component (dihydrolipoyl transacylase): SEB_01216.
- D-Fructose 6-phosphate <=> D-Mannose 6-phosphate. D-Mannose 6-phosphate <=> D-Fructose 6-phosphate (R00772, EC 5.3.1.8). Catalysed by mannose-6-phosphate isomerase: SEB_01754, SEB_02229.
- 4-(Cytidine 5'-diphospho)-2-C-methyl-D-erythritol <=> 2-Phospho-4-(cytidine 5'-diphospho)-2-C-methyl-D-erythritol. 4-(Cytidine 5'-diphospho)-2-C-methyl-D-erythritol + ATP <=> 2-Phospho-4-(cytidine 5'-diphospho)-2-C-methyl-D-erythritol + ADP (R05634, EC 2.7.1.148). Catalysed by 4-diphosphocytidyl-2-C-methyl-D-erythritol kinase: SEB_02283.
- Anthraniloyl-CoA <=> 2-Methylquinolin-4-ol. Anthraniloyl-CoA + 2 Malonyl-CoA <=> 2-Methylquinolin-4-ol + 3 CO2 + 3 CoA (R12049, EC 2.3.1.-). Catalysed by acyl carrier protein: SEB_00887.
- Indoleglycerol phosphate <=> Indole. Indoleglycerol phosphate <=> Indole + D-Glyceraldehyde 3-phosphate (R02340, EC 4.2.1.20). Catalysed by tryptophan synthase alpha chain: SEB_01080; tryptophan synthase beta chain: SEB_01079.
- Acetate <=> Acetyl-CoA. ATP + Acetate + CoA <=> AMP + Diphosphate + Acetyl-CoA (R00235, EC 6.2.1.1). Catalysed by acetyl-CoA synthetase: SEB_02164.
- 5,10-Methylenetetrahydrofolate <=> 5-Methyltetrahydrofolate. 5-Methyltetrahydrofolate + NAD+ <=> 5,10-Methylenetetrahydrofolate + NADH + H+ (R07168, EC 1.5.1.54). Catalysed by methionine synthase / methylenetetrahydrofolate reductase (NADH): SEB_02376.
- Adenosine <=> Inosine. Adenosine + H2O <=> Inosine + Ammonia (R01560, EC 3.5.4.4). Catalysed by purine-nucleoside/S-methyl-5'-thioadenosine phosphorylase / adenosine deaminase: SEB_00841.
- Inosine <=> Hypoxanthine. Inosine + Orthophosphate <=> Hypoxanthine + alpha-D-Ribose 1-phosphate (R01863, EC 2.4.2.1). Catalysed by purine-nucleoside phosphorylase: SEB_01748; purine-nucleoside/S-methyl-5'-thioadenosine phosphorylase / adenosine deaminase: SEB_00841.
- Thiamin monophosphate <=> Thiamine. Thiamin monophosphate + H2O <=> Thiamine + Orthophosphate (R02135, EC 3.1.3.1, 3.1.3.100). Catalysed by alkaline phosphatase: SEB_02199; ribosome biogenesis GTPase / thiamine phosphate phosphatase: SEB_00876.
- Thiamine <=> Thiamin diphosphate. ATP + Thiamine <=> AMP + Thiamin diphosphate (R00619, EC 2.7.6.2). Catalysed by thiamine pyrophosphokinase: SEB_00878.
- L-Tryptophan <=> Tryptamine. L-Tryptophan <=> Tryptamine + CO2 (R00685, EC 4.1.1.105, 4.1.1.28). Catalysed by aromatic-L-amino-acid/L-tryptophan decarboxylase: SEB_00062.
- 2-trans,6-trans-Farnesal <=> Farnesoic acid. 2-trans,6-trans-Farnesal + NAD+ + H2O <=> Farnesoic acid + NADH + H+ (R08146, EC 1.2.1.3). Catalysed by aldehyde dehydrogenase (NAD+): SEB_01731, SEB_02077.
- N-Formimino-L-glutamate <=> L-Glutamate. N-Formimino-L-glutamate + H2O <=> L-Glutamate + Formamide (R02285, EC 3.5.3.8). Catalysed by formiminoglutamase: SEB_01919.
- L-Threonine <=> 2-Oxobutanoate. L-Threonine <=> 2-Oxobutanoate + Ammonia (R00996, EC 4.3.1.19). Catalysed by threonine dehydratase: SEB_01676.
- Pimelate <=> Pimeloyl-CoA. ATP + Pimelate + CoA <=> AMP + Diphosphate + Pimeloyl-CoA (R03209, EC 6.2.1.14). Catalysed by 6-carboxyhexanoate--CoA ligase: SEB_00113.
- 7,8-Dihydroneopterin 3'-triphosphate <=> 6-Pyruvoyltetrahydropterin. 7,8-Dihydroneopterin 3'-triphosphate <=> 6-Pyruvoyltetrahydropterin + Triphosphate (R04286, EC 4.2.3.12). Catalysed by 6-pyruvoyltetrahydropterin/6-carboxytetrahydropterin synthase: SEB_00405.
- L-Tyrosine <=> Tyramine. L-Tyrosine <=> Tyramine + CO2 (R00736, EC 4.1.1.28). Catalysed by aromatic-L-amino-acid/L-tryptophan decarboxylase: SEB_00062.
- Ammonia <=> L-Glutamine. ATP + L-Glutamate + Ammonia <=> ADP + Orthophosphate + L-Glutamine (R00253, EC 6.3.1.2). Catalysed by glutamine synthetase: SEB_00965.
- (2R)-3-Sulfolactate <=> 3-Sulfopyruvate. (2R)-3-Sulfolactate + NAD+ <=> 3-Sulfopyruvate + NADH + H+ (R07136, EC 1.1.1.37). Catalysed by malate dehydrogenase: SEB_00380.
- O-Phospho-L-homoserine <=> L-Threonine. O-Phospho-L-homoserine + H2O <=> L-Threonine + Orthophosphate (R01466, EC 4.2.3.1). Catalysed by threonine synthase: SEB_01035.
- L-Serine <=> Pyruvate. L-Serine <=> Pyruvate + Ammonia (R00220, EC 4.3.1.17, 4.3.1.19). Catalysed by L-serine dehydratase: SEB_02087, SEB_02088; threonine dehydratase: SEB_01676.
- 3-Aminopropanal <=> beta-Alanine. 3-Aminopropanal + NAD+ + H2O <=> beta-Alanine + NADH + H+ (R00904, EC 1.2.1.3). Catalysed by aldehyde dehydrogenase (NAD+): SEB_01731, SEB_02077.
- 8-Amino-7-(carboxyamino)nonanoate <=> Dethiobiotin. 8-Amino-7-(carboxyamino)nonanoate + ATP <=> Dethiobiotin + ADP + Orthophosphate (R12934, EC 6.3.3.3). Catalysed by dethiobiotin synthetase: SEB_00110.
- Decaprenol phosphate + UDP-N-acetyl-D-glucosamine <=> GlcNAc-pyrophosphoryldecaprenol. UDP-N-acetyl-D-glucosamine + Decaprenol phosphate <=> UMP + GlcNAc-pyrophosphoryldecaprenol (R12075, EC 2.7.8.35). Catalysed by UDP-GlcNAc:undecaprenyl-phosphate/decaprenyl-phosphate GlcNAc-1-phosphate transferase: SEB_00446.
- 1D-myo-Inositol 3-phosphate <=> myo-Inositol. 1D-myo-Inositol 3-phosphate + H2O <=> myo-Inositol + Orthophosphate (R01187, EC 3.1.3.25). Catalysed by myo-inositol-1(or 4)-monophosphatase: SEB_00781.
- N4-Acetylaminobutanal <=> 4-Acetamidobutanoate. N4-Acetylaminobutanal + NAD+ + H2O <=> 4-Acetamidobutanoate + NADH + H+ (R05050, EC 1.2.1.3). Catalysed by aldehyde dehydrogenase (NAD+): SEB_01731, SEB_02077.
- 5-Hydroxy-L-tryptophan <=> Serotonin. 5-Hydroxy-L-tryptophan <=> Serotonin + CO2 (R02701, EC 4.1.1.28). Catalysed by aromatic-L-amino-acid/L-tryptophan decarboxylase: SEB_00062.
- 3,4-Dihydroxy-L-phenylalanine <=> Dopamine. 3,4-Dihydroxy-L-phenylalanine <=> Dopamine + CO2 (R02080, EC 4.1.1.28). Catalysed by aromatic-L-amino-acid/L-tryptophan decarboxylase: SEB_00062.
- D-Galactose <=> alpha-D-Galactose (R10619, EC 5.1.3.3). Catalysed by aldose 1-epimerase: SEB_01924.
- 1-Acyl-sn-glycerol 3-phosphate <=> Phosphatidate. Phosphatidate + CoA <=> 1-Acyl-sn-glycerol 3-phosphate + Acyl-CoA (R02241, EC 2.3.1.51). Catalysed by 1-acyl-sn-glycerol-3-phosphate acyltransferase: SEB_01427.
- [Lipoyl-carrier protein E2]-N6-octanoyl-L-lysine <=> Enzyme N6-(dihydrolipoyl)lysine. [Lipoyl-carrier protein E2]-N6-octanoyl-L-lysine + [Fe-S] cluster scaffold protein carrying a [4Fe-4S]2+ cluster + 2 S-Adenosyl-L-methionine + 2 Reduced [2Fe-2S] ferredoxin + 8 H+ <=> Enzyme N6-(dihydrolipoyl)lysine + [Fe-S] cluster scaffold protein + 2 Hydrogen sulfide + 4 Fe2+ + 2 L-Methionine + 2 5'-Deoxyadenosine + 2 Oxidized [2Fe-2S] ferredoxin (R12423, EC 2.8.1.8). Catalysed by lipoyl synthase: SEB_00594.
- 2,5-Dioxopentanoate <=> 2-Oxoglutarate. 2,5-Dioxopentanoate + NADP+ + H2O <=> 2-Oxoglutarate + NADPH + H+ (R00264, EC 1.2.1.3). Catalysed by aldehyde dehydrogenase (NAD+): SEB_01731, SEB_02077.
- 3-Phospho-D-glycerate <=> 3-Phosphonooxypyruvate. 3-Phospho-D-glycerate + NAD+ <=> 3-Phosphonooxypyruvate + NADH + H+ (R01513, EC 1.1.1.95). Catalysed by D-3-phosphoglycerate dehydrogenase / 2-oxoglutarate reductase: SEB_01424.
- 4-Aminobutanoate <=> Succinate semialdehyde. 4-Aminobutanoate + 2-Oxoglutarate <=> Succinate semialdehyde + L-Glutamate (R01648, EC 2.6.1.19). Catalysed by 4-aminobutyrate aminotransferase: SEB_02153.
- Phosphatidate <=> CDP-diacylglycerol. CTP + Phosphatidate <=> Diphosphate + CDP-diacylglycerol (R01799, EC 2.7.7.41). Catalysed by phosphatidate cytidylyltransferase: SEB_00917.
- L-Arogenate <=> L-Phenylalanine. L-Arogenate <=> L-Phenylalanine + H2O + CO2 (R00691, EC 4.2.1.51). Catalysed by prephenate dehydratase: SEB_01585.
- L-Glutamate 5-semialdehyde <=> L-Glutamate. L-Glutamate 5-semialdehyde + NADP+ + H2O <=> L-Glutamate + NADPH + H+ (R13148, EC 1.2.1.88). Catalysed by 1-pyrroline-5-carboxylate dehydrogenase: SEB_02121.
- L-Ornithine <=> Putrescine. L-Ornithine <=> Putrescine + CO2 (R00670, EC 4.1.1.17). Catalysed by ornithine decarboxylase: SEB_p102515.
- Nitrate <=> Nitrite. Nitrate + Hydroquinone <=> Nitrite + Quinone + H2O (R09497, EC 1.7.5.1). Catalysed by nitrate reductase / nitrite oxidoreductase, alpha subunit: SEB_01982; nitrate reductase / nitrite oxidoreductase, beta subunit: SEB_01981; nitrate reductase gamma subunit: SEB_01979.
- D-Glucose 1-phosphate <=> D-Glucose 6-phosphate (R08639, EC 5.4.2.2). Catalysed by phosphoglucomutase: SEB_02049.
- UDP-N-acetyl-alpha-D-glucosamine <=> UDP-N-acetyl-D-mannosamine (R00420, EC 5.1.3.14). Catalysed by UDP-N-acetylglucosamine 2-epimerase (non-hydrolysing): SEB_01720.
- Hexadecanoic acid <=> Palmitoyl-CoA. ATP + Hexadecanoic acid + CoA <=> AMP + Palmitoyl-CoA + Diphosphate (R01280, EC 6.2.1.3). Catalysed by long-chain-fatty-acid---CoA ligase: SEB_00265.
- D-Ribose 5-phosphate <=> 5-Phospho-alpha-D-ribose 1-diphosphate. ATP + D-Ribose 5-phosphate <=> AMP + 5-Phospho-alpha-D-ribose 1-diphosphate (R01049, EC 2.7.6.1). Catalysed by ribose-phosphate pyrophosphokinase: SEB_02278.
- D-Ribose 5-phosphate + D-Glyceraldehyde 3-phosphate + L-Glutamine <=> Pyridoxal phosphate. D-Ribose 5-phosphate + D-Glyceraldehyde 3-phosphate + L-Glutamine <=> Pyridoxal phosphate + L-Glutamate + 3 H2O + Orthophosphate (R10089, EC 4.3.3.6). Catalysed by pyridoxal 5'-phosphate synthase pdxS subunit: SEB_02259; pyridoxal 5'-phosphate synthase pdxT subunit: SEB_02258.
- 2-Oxoadipate <=> Glutaryl-CoA. 2-Oxoadipate + CoA + NAD+ <=> Glutaryl-CoA + CO2 + NADH + H+ (R01933, EC 1.2.1.-). Catalysed by dihydrolipoyl dehydrogenase: SEB_00177, SEB_00770, SEB_01219; 2-oxoglutarate dehydrogenase E2 component (dihydrolipoamide succinyltransferase): SEB_01123.
- Malonyl-[acyl-carrier protein] + Hexadecanoyl-[acp] <=> 3-Oxostearoyl-[acp]. Hexadecanoyl-[acp] + Malonyl-[acyl-carrier protein] <=> 3-Oxostearoyl-[acp] + Acyl-carrier protein + CO2 (R07762, EC 2.3.1.179). Catalysed by 3-oxoacyl-[acyl-carrier-protein] synthase II: SEB_00658.
- 3-Oxostearoyl-[acp] <=> (3R)-3-Hydroxyoctadecanoyl-[acyl-carrier protein]. 3-Oxostearoyl-[acp] + NADPH + H+ <=> (3R)-3-Hydroxyoctadecanoyl-[acyl-carrier protein] + NADP+ (R07763, EC 1.1.1.100). Catalysed by 3-oxoacyl-[acyl-carrier protein] reductase: SEB_00247, SEB_00886, SEB_00936.
- (3R)-3-Hydroxyoctadecanoyl-[acyl-carrier protein] <=> (2E)-Octadecenoyl-[acp]. (3R)-3-Hydroxyoctadecanoyl-[acyl-carrier protein] <=> (2E)-Octadecenoyl-[acp] + H2O (R07764, EC 2.3.1.-, 4.2.1.-). Catalysed by 3-hydroxyacyl-[acyl-carrier-protein] dehydratase: SEB_01708.
- (2E)-Octadecenoyl-[acp] <=> Octadecanoyl-[acyl-carrier protein]. (2E)-Octadecenoyl-[acp] + NADH + H+ <=> Octadecanoyl-[acyl-carrier protein] + NAD+ (R07765, EC 1.3.1.9). Catalysed by enoyl-[acyl-carrier protein] reductase I: SEB_00691.
- Octanoic acid <=> [Lipoyl-carrier protein E2]-N6-octanoyl-L-lysine. ATP + Octanoic acid + Lipoyl-carrier protein E2 <=> [Lipoyl-carrier protein E2]-N6-octanoyl-L-lysine + AMP + Diphosphate (R12429, EC 6.3.1.20). Catalysed by lipoate---protein ligase: SEB_00706.
- Retinol <=> Retinal. Retinol + NAD+ <=> Retinal + NADH + H+ (R02124, EC 1.1.1.1). Catalysed by alcohol dehydrogenase, propanol-preferring: SEB_00297.
- CoA <=> Acyl-carrier protein. CoA + Apo-[acyl-carrier protein] <=> Adenosine 3',5'-bisphosphate + Acyl-carrier protein (R01625, EC 2.7.8.7). Catalysed by holo-[acyl-carrier protein] synthase: SEB_01687.
- 3-Oxopropanoate <=> beta-Alanine. beta-Alanine + 2-Oxoglutarate <=> 3-Oxopropanoate + L-Glutamate (R00908, EC 2.6.1.19). Catalysed by 4-aminobutyrate aminotransferase: SEB_02153.
- Propanoyl-CoA <=> Propanoyl phosphate. Propanoyl-CoA + Orthophosphate <=> Propanoyl phosphate + CoA (R00921, EC 2.3.1.8). Catalysed by phosphate acetyltransferase: SEB_00281.
- Propanoyl-CoA <=> Enzyme N6-(S-propyldihydrolipoyl)lysine. Propanoyl-CoA + Enzyme N6-(dihydrolipoyl)lysine <=> CoA + Enzyme N6-(S-propyldihydrolipoyl)lysine (R10998, EC 2.3.1.168). Catalysed by 2-oxoisovalerate dehydrogenase E2 component (dihydrolipoyl transacylase): SEB_01216.
- L-Glutamate <=> L-Glutamine. L-Glutamine + H2O <=> L-Glutamate + Ammonia (R00256, EC 3.5.1.2, 6.3.5.5). Catalysed by carbamoyl-phosphate synthase large subunit: SEB_00858; carbamoyl-phosphate synthase small subunit: SEB_00857; phosphoribosylformylglycinamidine synthase subunit PurQ / glutaminase: SEB_00742.
- 2-Oxoglutaramate <=> 2-Oxoglutarate. 2-Oxoglutaramate + H2O <=> 2-Oxoglutarate + Ammonia (R00269, EC 3.5.1.3). Catalysed by omega-amidase: SEB_01648.
- L-Glutamate <=> D-Glutamate (R00260, EC 5.1.1.3). Catalysed by glutamate racemase: SEB_00821.
- 2-Oxoglutarate <=> L-Glutamate. 2 L-Glutamate + NADP+ <=> L-Glutamine + 2-Oxoglutarate + NADPH + H+ (R00114, EC 1.4.1.13). Catalysed by glutamate synthase (NADPH) large chain: SEB_02307; glutamate synthase (NADPH) small chain: SEB_02306.
- L-Glutamate <=> (S)-1-Pyrroline-5-carboxylate. (S)-1-Pyrroline-5-carboxylate + NAD+ + 2 H2O <=> L-Glutamate + NADH + H+ (R00707, EC 1.2.1.88). Catalysed by 1-pyrroline-5-carboxylate dehydrogenase: SEB_02121.
- 2-Oxoglutarate <=> L-Glutamate. L-Glutamate + NAD+ + H2O <=> 2-Oxoglutarate + Ammonia + NADH + H+ (R00243, EC 1.4.1.2). Catalysed by glutamate dehydrogenase: SEB_00634.
- L-erythro-4-Hydroxyglutamate <=> L-1-Pyrroline-3-hydroxy-5-carboxylate. L-1-Pyrroline-3-hydroxy-5-carboxylate + NAD+ + 2 H2O <=> L-erythro-4-Hydroxyglutamate + NADH + H+ (R04444, EC 1.2.1.88). Catalysed by 1-pyrroline-5-carboxylate dehydrogenase: SEB_02121.
- L-erythro-4-Hydroxyglutamate <=> L-1-Pyrroline-3-hydroxy-5-carboxylate. L-1-Pyrroline-3-hydroxy-5-carboxylate + NADP+ + 2 H2O <=> L-erythro-4-Hydroxyglutamate + NADPH + H+ (R04445, EC 1.2.1.88). Catalysed by 1-pyrroline-5-carboxylate dehydrogenase: SEB_02121.
- L-erythro-4-Hydroxyglutamate <=> L-4-Hydroxyglutamate semialdehyde. L-erythro-4-Hydroxyglutamate + NADH + H+ <=> L-4-Hydroxyglutamate semialdehyde + NAD+ + H2O (R05051, EC 1.2.1.88). Catalysed by 1-pyrroline-5-carboxylate dehydrogenase: SEB_02121.
- (4R)-4-Hydroxy-2-oxoglutarate <=> L-erythro-4-Hydroxyglutamate. D-Aspartate + (4R)-4-Hydroxy-2-oxoglutarate <=> Oxaloacetate + L-erythro-4-Hydroxyglutamate (R05053, EC 2.6.1.21). Catalysed by D-alanine transaminase: SEB_01446.
- Glycolaldehyde <=> Glycolate. Glycolaldehyde + NAD+ + H2O <=> Glycolate + NADH + H+ (R01333, EC 1.2.1.21). Catalysed by lactaldehyde dehydrogenase / glycolaldehyde dehydrogenase: SEB_02072.
- Pyridoxine <=> Pyridoxine phosphate. ATP + Pyridoxine <=> ADP + Pyridoxine phosphate (R01909, EC 2.7.1.35). Catalysed by pyridoxine kinase: SEB_00270.
- Glycine <=> L-Threonine. L-Threonine <=> Glycine + Acetaldehyde (R00751, EC 4.1.2.48). Catalysed by threonine aldolase: SEB_01021.
- Ammonia <=> Carbamoyl phosphate. ATP + Ammonia + HCO3- <=> ADP + Carbamoyl phosphate + H2O (R00150, EC 2.7.2.2). Catalysed by carbamate kinase: SEB_00154.
- Acetate <=> Acetyl adenylate. ATP + Acetate <=> Diphosphate + Acetyl adenylate (R00316, EC 6.2.1.1). Catalysed by acetyl-CoA synthetase: SEB_02164.
- Acetyl adenylate <=> Acetyl-CoA. Acetyl adenylate + CoA <=> AMP + Acetyl-CoA (R00236, EC 6.2.1.1). Catalysed by acetyl-CoA synthetase: SEB_02164.
- Acetaldehyde <=> Acetate. Acetaldehyde + NAD+ + H2O <=> Acetate + NADH + H+ (R00710, EC 1.2.1.3). Catalysed by aldehyde dehydrogenase (NAD+): SEB_01731, SEB_02077.
- (S)-Lactate <=> (R)-Lactate (R01450, EC 5.1.2.1). Catalysed by lactate racemase: SEB_00296.
- Methylglyoxal <=> Pyruvate. Methylglyoxal + NAD+ + H2O <=> Pyruvate + NADH + H+ (R00203, EC 1.2.1.22). Catalysed by lactaldehyde dehydrogenase / glycolaldehyde dehydrogenase: SEB_02072.
- Pyruvate <=> Acetyl phosphate. Pyruvate + Orthophosphate + Oxygen <=> Acetyl phosphate + Hydrogen peroxide + CO2 (R00207, EC 1.2.3.3). Catalysed by pyruvate oxidase: SEB_02108.
- Acetyl phosphate <=> Acetate. Acetyl phosphate + H2O <=> Acetate + Orthophosphate (R00317, EC 3.6.1.7). Catalysed by acylphosphatase: SEB_01114.
- Pyruvate <=> Acetyl-CoA. Acetyl-CoA + Formate <=> CoA + Pyruvate (R00212, EC 2.3.1.54). Catalysed by formate C-acetyltransferase: SEB_00140.
- Pyruvate <=> (S)-Lactate. (S)-Lactate + NAD+ <=> Pyruvate + NADH + H+ (R00703, EC 1.1.1.27). Catalysed by L-lactate dehydrogenase: SEB_02150.
- Pyruvate <=> (R)-Lactate. (R)-Lactate + NAD+ <=> Pyruvate + NADH + H+ (R00704, EC 1.1.1.28). Catalysed by D-lactate dehydrogenase: SEB_02080, SEB_02126.
- Pyruvate <=> L-Cysteine. L-Cysteine + H2O <=> Hydrogen sulfide + Pyruvate + Ammonia (R00782, EC 4.4.1.1, 4.4.1.13). Catalysed by cysteine-S-conjugate beta-lyase: SEB_02375; cystathionine gamma-lyase / homocysteine desulfhydrase: SEB_02318.
- L-Cystine <=> Thiocysteine. L-Cystine + H2O <=> Pyruvate + Ammonia + Thiocysteine (R02408, EC 4.4.1.1, 4.4.1.13). Catalysed by cysteine-S-conjugate beta-lyase: SEB_02375; cystathionine gamma-lyase / homocysteine desulfhydrase: SEB_02318.
- Pyruvate <=> D-Alanine. D-Alanine + 2-Oxoglutarate <=> Pyruvate + D-Glutamate (R01148, EC 2.6.1.21). Catalysed by D-alanine transaminase: SEB_01446.
- D-Alanine <=> D-Alanyl-D-alanine. ATP + 2 D-Alanine <=> ADP + Orthophosphate + D-Alanyl-D-alanine (R01150, EC 6.3.2.4). Catalysed by D-alanine-D-alanine ligase: SEB_01693.
- D-Alanine <=> O-D-Alanyl-poly(ribitol phosphate). ATP + D-Alanine + Poly(ribitol phosphate) <=> AMP + Diphosphate + O-D-Alanyl-poly(ribitol phosphate) (R02718, EC 6.1.1.13). Catalysed by D-alanine--poly(phosphoribitol) ligase subunit 1: SEB_00601; D-alanine--poly(phosphoribitol) ligase subunit 2: SEB_00603.
- Pyruvate <=> D-Alanine. D-Amino acid + Pyruvate <=> 2-Oxo acid + D-Alanine (R01344, EC 2.6.1.21). Catalysed by D-alanine transaminase: SEB_01446.
- L-Cysteine + [Enzyme]-cysteine <=> [Enzyme]-S-sulfanylcysteine. [Enzyme]-cysteine + L-Cysteine <=> [Enzyme]-S-sulfanylcysteine + L-Alanine (R07460, EC 2.8.1.7). Catalysed by cysteine desulfurase: SEB_01327, SEB_01416.
- Phosphoenolpyruvate <=> Pyruvate. Nucleoside triphosphate + Pyruvate <=> NDP + Phosphoenolpyruvate (R02320, EC 2.7.1.40). Catalysed by pyruvate kinase: SEB_01397.
- Glyoxylate <=> Glycolate. Glycolate + NAD+ <=> Glyoxylate + NADH + H+ (R00717, EC 1.1.1.26). Catalysed by glyoxylate reductase: SEB_00599.
- 2-Oxoglutarate <=> Succinyl-CoA. 2-Oxoglutarate + CoA + NAD+ <=> Succinyl-CoA + CO2 + NADH + H+ (R08549, EC 1.2.1.105). Catalysed by 2-oxoglutarate dehydrogenase E1 component: SEB_01124; dihydrolipoyl dehydrogenase: SEB_00177, SEB_00770, SEB_01219; 2-oxoglutarate dehydrogenase E2 component (dihydrolipoamide succinyltransferase): SEB_01123.
- D-Glutamate <=> D-Glutamine. D-Glutamine + H2O <=> D-Glutamate + Ammonia (R01579, EC 3.5.1.2). Catalysed by phosphoribosylformylglycinamidine synthase subunit PurQ / glutaminase: SEB_00742.
- 2-Hydroxy-6-oxoocta-2,4,7-trienoate <=> 3-Vinylcatechol. 3-Vinylcatechol + Oxygen <=> 2-Hydroxy-6-oxoocta-2,4,7-trienoate (R05404, EC 1.13.11.2). Catalysed by catechol 2,3-dioxygenase: SEB_00848, SEB_02076.
- (S)-Methylmalonate semialdehyde <=> Methylmalonate. (S)-Methylmalonate semialdehyde + NAD+ + H2O <=> Methylmalonate + NADH + H+ (R03869, EC 1.2.1.3). Catalysed by aldehyde dehydrogenase (NAD+): SEB_01731, SEB_02077.
- 2-Methylpropanoyl-CoA <=> [Dihydrolipoyllysine-residue (2-methylpropanoyl)transferase] S-(2-methylpropanoyl)dihydrolipoyllysine. 2-Methylpropanoyl-CoA + Enzyme N6-(dihydrolipoyl)lysine <=> CoA + [Dihydrolipoyllysine-residue (2-methylpropanoyl)transferase] S-(2-methylpropanoyl)dihydrolipoyllysine (R02662, EC 2.3.1.168). Catalysed by 2-oxoisovalerate dehydrogenase E2 component (dihydrolipoyl transacylase): SEB_01216.
- D-Phenylalanine <=> Phenylpyruvate. D-Phenylalanine + 2-Oxoglutarate <=> Phenylpyruvate + D-Glutamate (R01582, EC 2.6.1.21). Catalysed by D-alanine transaminase: SEB_01446.
- L-Phenylalanine <=> Phenethylamine. L-Phenylalanine <=> Phenethylamine + CO2 (R00699, EC 4.1.1.28). Catalysed by aromatic-L-amino-acid/L-tryptophan decarboxylase: SEB_00062.
- Itaconate <=> Itaconyl-CoA. ATP + Itaconate + CoA <=> ADP + Orthophosphate + Itaconyl-CoA (R02404, EC 6.2.1.5). Catalysed by succinyl-CoA synthetase alpha subunit: SEB_00903; succinyl-CoA synthetase beta subunit: SEB_00902.
- D-Ribulose 5-phosphate <=> D-Ribitol 5-phosphate. D-Ribitol 5-phosphate + NADP+ <=> D-Ribulose 5-phosphate + NADPH + H+ (R01525, EC 1.1.1.405). Catalysed by ribitol-5-phosphate 2-dehydrogenase (NADP+): SEB_00242.
- D-Ribulose 5-phosphate <=> D-Ribulose. ATP + D-Ribulose <=> ADP + D-Ribulose 5-phosphate (R01526, EC 2.7.1.16). Catalysed by L-ribulokinase: SEB_01925.
- GTP <=> Guanosine 3'-diphosphate 5'-triphosphate. ATP + GTP <=> AMP + Guanosine 3'-diphosphate 5'-triphosphate (R00429, EC 2.7.6.5). Catalysed by GTP diphosphokinase / guanosine-3',5'-bis(diphosphate) 3'-diphosphatase: SEB_01337; GTP pyrophosphokinase: SEB_00674, SEB_02058.
